One subsystem of ModelinRefCondition_2shchc_c (bgoli/cbmpy-dev), a genome-scale metabolic model of an organism or community that the file does not name: 22 reactions.
The model file names no subsystems; reactions are grouped by the subsystem or pathway that their identifiers have in BiGG, VMH, KEGG or MetaCyc, so a group may be only a fragment of its pathway.

- ATP + D-Glucose => ADP + H+ + D-Glucose 6-phosphate in the cytosol. Glucokinase, no gene assigned.
- D-Glycerate 2-phosphate <=> H2O + Phosphoenolpyruvate in the cytosol. enolase (EC 4.2.1.11), no gene assigned.
- ADP + H+ + Phosphoenolpyruvate => ATP + Pyruvate in the cytosol. pyruvate kinase (EC 2.7.1.40), no gene assigned.
- Nicotinamide adenine dinucleotide + Coenzyme A + Pyruvate => Nicotinamide adenine dinucleotide - reduced + CO2 + Acetyl-CoA in the cytosol. pyruvate dehydrogenase (EC 1.2.1, 1.2.1.51, 1.2.4.1), no gene assigned.
- ATP + H2O + Pyruvate => 2 H+ + Phosphate + AMP + Phosphoenolpyruvate in the cytosol. phosphoenolpyruvate synthase (EC 2.7.9.2), no gene assigned.
- Coenzyme A + Pyruvate + 2 Oxidized ferredoxin => H+ + CO2 + Acetyl-CoA + 2 Reduced ferredoxin in the cytosol. Pyruvate-ferredoxin oxidoreductase (EC 1.2.7.1, 1.2.7.11), no gene assigned.
- D-Glycerate 2-phosphate <=> 3-Phospho-D-glycerate in the cytosol. phosphoglycerate mutase (EC 5.4.2.1, 5.4.2.11, 5.4.2.12), no gene assigned.
- ATP + 3-Phospho-D-glycerate <=> ADP + 3-Phospho-D-glyceroyl phosphate in the cytosol. phosphoglycerate kinase (EC 2.7.2.3), no gene assigned.
- H+ + Nicotinamide adenine dinucleotide phosphate - reduced + 3-Phospho-D-glyceroyl phosphate => Nicotinamide adenine dinucleotide phosphate + Phosphate + Glyceraldehyde 3-phosphate in the cytosol. glyceraldehyde-3-phosphate dehydrogenase (NAD(P)+) (phosphorylating) (EC 1.2.1.13, 1.2.1.59), no gene assigned.
- Dihydroxyacetone phosphate <=> Glyceraldehyde 3-phosphate in the cytosol. triose-phosphate isomerase (EC 5.3.1.1), no gene assigned.
- D-Fructose 1,6-bisphosphate <=> Glyceraldehyde 3-phosphate + Dihydroxyacetone phosphate in the cytosol. fructose-bisphosphate aldolase (EC 4.1.2.13), no gene assigned.
- 3-Phospho-D-glyceroyl phosphate <=> H+ + 2,3-Disphospho-D-glycerate in the cytosol. Diphosphoglyceromutase (EC 5.4.2.4), no gene assigned.
- ATP + D-Glucose => ADP + D-Glucose 6-phosphate + H+ in the cytosol. hexokinase (D-glucose_ATP) (EC 2.7.1.1, 2.7.1.2), no gene assigned.
- D-Glucose 6-phosphate <=> D-Fructose 6-phosphate in the cytosol. Glucose-6-phosphate isomerase (EC 5.3.1.9), no gene assigned.
- ATP + D-Fructose 6-phosphate => ADP + H+ + D-Fructose 1,6-bisphosphate in the cytosol. Phosphofructokinase (EC 2.7.1.11), no gene assigned.
- H2O + D-Fructose 1,6-bisphosphate => Phosphate + D-Fructose 6-phosphate in the cytosol. fructose-bisphosphatase (EC 3.1.3.11), no gene assigned.
- Nicotinamide adenine dinucleotide phosphate + Ethanol <=> H+ + Nicotinamide adenine dinucleotide phosphate - reduced + Acetaldehyde in the cytosol. alcohol dehydrogenase (ethanol, NADP) (EC 1.1.1.1, 1.1.1.184, 1.1.1.2), no gene assigned.
- Phosphate + Glycogen => D-Glucose 1-phosphate in the cytosol. glycogen phosphorylase, no gene assigned.
- ATP + H+ + D-Glucose 1-phosphate => Diphosphate + ADPglucose in the cytosol. glucose-1-phosphate adenylyltransferase (EC 2.7.7.27), no gene assigned.
- ADPglucose => ADP + H+ + Glycogen in the cytosol. glycogen synthase (ADPGlc) (EC 2.4.1.21), no gene assigned.
- Glycogen => branching glycogen in the cytosol. 1,4-alpha-glucan branching enzyme (glycogen -> bglycogen) (EC 2.4.1.18), no gene assigned.
- Phosphate + branching glycogen => D-Glucose 1-phosphate in the cytosol. glycogen phosphorylase (EC 2.4.1.1), no gene assigned.

Subsystem: Glycolysis / Gluconeogenesis